reductive TCA cycle II in an organism or community that the file does not name
Subsystem of filtered-Reactions.tbl (DriesClose/Validation-PaRMMoSaHN), a genome-scale metabolic model of an organism or community that the file does not name. It holds 18 reactions and 7 genes.

1. (S)-malate hydro-lyase (fumarate-forming), EC 4.2.1.2
   L-Malate ⇌ H2O + Fumarate  (cytosol)
   Genes: KMAKEL_05965
   KEGG R01082; MetaNetX MNXR99705

2. fumarate reductase, EC 1.3.5.4
   Fumarate + Menaquinol 8 → Succinate + Menaquinone 8  (cytosol)
   Genes: KMAKEL_16890

3. fumarate reductase complex (i.e. FRD, involved in anaerobic respiration, repressed in aerobic respiration), EC 1.3.5.1
   Succinate + Ubiquinone-8 → Fumarate + Ubiquinol-8  (cytosol)
   Genes: KMAKEL_16890

4. fumarate reductase, EC 1.3.5.4
   Fumarate + 2-Demethylmenaquinol 8 → Succinate + 2-Demethylmenaquinone 8  (cytosol)
   Genes: KMAKEL_16890

5. Succinic dehydrogenase, EC 1.3.5.1
   Succinate + Ubiquinone-6 → Fumarate + Ubiquinol-6  (cytosol)
   Genes: KMAKEL_16890

6. succinate dehydrogenase (menaquinol 7:0 proton), EC 1.3.5.4
   Fumarate [cytosol] + mql7 [extracellular space] ⇌ Succinate [cytosol] + Menaquinone 7 [extracellular space]
   Genes: KMAKEL_16890

7. succinate dehydrogenase (methylmenaquinol 7: 0proton), EC 1.3.5.4
   Fumarate [cytosol] + methymenaquinol 7 [extracellular space] → Succinate [cytosol] + methylmenaquinone 7 [extracellular space]
   Genes: KMAKEL_16890

8. citrate hydroxymutase, EC 4.2.1.3, 4.2.1.4
   Citrate ⇌ Isocitrate  (cytosol)
   Genes: KMAKEL_11535
   KEGG R01324; MetaNetX MNXR95384

9. isocitrate hydro-lyase (cis-aconitate-forming), EC 4.2.1.3, 4.2.1.4
   Isocitrate ⇌ H2O + cis-Aconitate  (cytosol)
   Genes: KMAKEL_11535
   KEGG R01900; MetaNetX MNXR95387

10. citrate hydro-lyase (cis-aconitate-forming), EC 4.2.1.3, 4.2.1.4
   Citrate ⇌ H2O + cis-Aconitate  (cytosol)
   Genes: KMAKEL_11535
   KEGG R01325; MetaNetX MNXR95386

11. isocitrate hydro-lyase (cis-aconitate-forming), EC 4.2.1.3, 4.2.1.4
   D-threo-Isocitric acid ⇌ H2O + cis-Aconitate  (cytosol)
   Genes: KMAKEL_11535

12. isocitrate hydro-lyase (cis-aconitate-forming), EC 4.2.1.3, 4.2.1.4
   D-erythro-Isocitric acid ⇌ H2O + cis-Aconitate  (cytosol)
   Genes: KMAKEL_11535

13. rxn11735, EC 6.4.1.7
   ATP + 2-Oxoglutarate + H2CO3 → H+ + ADP + Phosphate + Oxalosuccinate  (cytosol)
   Genes: KMAKEL_01430 or KMAKEL_15495 or KMAKEL_19630
   KEGG R08201; MetaNetX MNXR111772

14. citrate hydroxymutase, EC 4.2.1.3, 4.2.1.4
   Citrate ⇌ D-threo-Isocitric acid  (cytosol)
   Genes: KMAKEL_11535

15. citrate hydroxymutase, EC 4.2.1.3, 4.2.1.4
   Citrate ⇌ D-erythro-Isocitric acid  (cytosol)
   Genes: KMAKEL_11535

16. pyruvate ferredoxin oxidoreductase, EC 1.2.7.1, 1.2.7.2
   CO2 + H+ + Acetyl-CoA + 2 Reducedferredoxin ⇌ Pyruvate + CoA + 2 Oxidizedferredoxin  (cytosol)
   Genes: KMAKEL_18850

17. PDH2, EC 1.2.7.1, 1.2.7.2
   Pyruvate + 2 H+ + CoA + FMN → CO2 + Acetyl-CoA + FMNH2  (cytosol)
   Genes: KMAKEL_18850

18. 2-oxobutanoate:ferredoxin 2-oxidoreductase (CoA-propionylating), EC 1.2.7.1, 1.2.7.2
   CoA + 2-Oxobutyrate + 2 Oxidizedferredoxin → CO2 + H+ + Propionyl-CoA + 2 Reducedferredoxin  (cytosol)
   Genes: KMAKEL_18850